AGORA2 Staphylococcus aureus 3957: Peptide metabolism
Organism: Staphylococcus aureus 3957
18 reactions and 3 genes.

1. Hydrolysis of L-alanyl-L-aspartate, EC 3.4.11.23
   L-alanyl-L-aspartate + Water ⇌ L-alanine + L-aspartate  (cytosol)
   Genes: G348_RS0103870 or G348_RS0108335 or G348_RS0103150
   MetaNetX MNXR63966

2. Hydrolysis of L-alanyl-L-glutamine, EC 3.4.11.23
   L-alanyl-L-glutamine + Water ⇌ L-alanine + L-glutamine  (cytosol)
   Genes: G348_RS0103870 or G348_RS0108335 or G348_RS0103150
   MetaNetX MNXR63967

3. Hydrolysis of L-alanyl-L-glutamate, EC 3.4.11.23
   L-alanyl-L-glutamate + Water ⇌ L-alanine + L-glutamate  (cytosol)
   Genes: G348_RS0103870 or G348_RS0108335 or G348_RS0103150
   MetaNetX MNXR46338

4. Hydrolysis of L-alanylglycine, EC 3.4.11.23
   L-alanylglycine + Water ⇌ L-alanine + Glycine  (cytosol)
   Genes: G348_RS0103870 or G348_RS0108335 or G348_RS0103150
   MetaNetX MNXR63968

5. Hydrolysis of L-alanyl-L-histidine, EC 3.4.11.23
   L-alanyl-L-histidine + Water ⇌ L-alanine + L-histidine  (cytosol)
   Genes: G348_RS0103870 or G348_RS0108335 or G348_RS0103150
   MetaNetX MNXR63969

6. Hydrolysis of L-alanyl-L-leucine, EC 3.4.11.23
   L-alanyl-L-leucine + Water ⇌ L-alanine + L-leucine  (cytosol)
   Genes: G348_RS0103870 or G348_RS0108335 or G348_RS0103150
   MetaNetX MNXR14387

7. Hydrolysis of L-alanyl-L-threonine, EC 3.4.11.23
   L-alanyl-L-threonine + Water ⇌ L-alanine + L-threonine  (cytosol)
   Genes: G348_RS0103870 or G348_RS0108335 or G348_RS0103150
   MetaNetX MNXR80879

8. Hydrolysis of L-methionyl-L-alanine, EC 3.4.11.23
   Water + L-methionyl-L-alanine ⇌ L-alanine + L-methionine  (cytosol)
   Genes: G348_RS0103870 or G348_RS0108335 or G348_RS0103150
   MetaNetX MNXR80876

9. Hydrolysis of Glycyl-L-methionine, EC 3.4.11.23
   Glycyl-L-methionine + Water ⇌ Glycine + L-methionine  (cytosol)
   Genes: G348_RS0103870 or G348_RS0108335 or G348_RS0103150
   MetaNetX MNXR63965

10. Hydrolysis of Glycyl-L-asparagine, EC 3.4.11.23
   Glycyl-L-asparagine + Water ⇌ L-asparagine + Glycine  (cytosol)
   Genes: G348_RS0103870 or G348_RS0108335 or G348_RS0103150
   MetaNetX MNXR63971

11. Hydrolysis of Glycyl-L-aspartate, EC 3.4.11.23
   Glycyl-L-aspartate + Water ⇌ L-aspartate + Glycine  (cytosol)
   Genes: G348_RS0103870 or G348_RS0108335 or G348_RS0103150
   MetaNetX MNXR63975

12. Hydrolysis of Glycyl-L-glutamine, EC 3.4.11.23
   Glycyl-L-glutamine + Water ⇌ L-glutamine + Glycine  (cytosol)
   Genes: G348_RS0103870 or G348_RS0108335 or G348_RS0103150
   MetaNetX MNXR63972

13. Hydrolysis of Glycyl-L-glutamate, EC 3.4.11.23
   Glycyl-L-glutamate + Water ⇌ L-glutamate + Glycine  (cytosol)
   Genes: G348_RS0103870 or G348_RS0108335 or G348_RS0103150
   MetaNetX MNXR63973

14. Hydrolysis of Glycylleucine, EC 3.4.11.2
   Glycylleucine + Water ⇌ Glycine + L-leucine  (cytosol)
   Genes: G348_RS0103870 or G348_RS0108335 or G348_RS0103150
   MetaNetX MNXR100349

15. Hydrolysis of Glycylphenylalanine, EC 3.4.11.2
   Glycylphenylalanine + Water ⇌ Glycine + L-phenylalanine  (cytosol)
   Genes: G348_RS0103870 or G348_RS0108335 or G348_RS0103150
   MetaNetX MNXR100357

16. Hydrolysis of Prolylglycine, EC 3.4.13.18
   Glycylproline + Water ⇌ Glycine + L-proline  (cytosol)
   Genes: G348_RS0103870 or G348_RS0108335 or G348_RS0103150
   MetaNetX MNXR100360

17. Hydrolysis of Glycyl-L-tyrosine, EC 3.4.11.23
   Glycyl-L-tyrosine + Water ⇌ Glycine + L-tyrosine  (cytosol)
   Genes: G348_RS0103870 or G348_RS0108335 or G348_RS0103150
   MetaNetX MNXR29607

18. Gly-Cys aminopeptidase
   Gly-Cys + Water → L-cysteine + Glycine  (cytosol)
   Genes: G348_RS0103870 or G348_RS0108335 or G348_RS0103150
   MetaNetX MNXR29604

Genes: G348_RS0103870, G348_RS0108335, G348_RS0103150